One subsystem of . (ModelSEED/MicrobiomeNotebooks), a genome-scale metabolic model of Blautia wexlerae DSM 19850: 5 reactions and 3 genes.
The model file names no subsystems; reactions are grouped by the subsystem or pathway that their identifiers have in BiGG, VMH, KEGG or MetaCyc, so a group may be only a fragment of its pathway.

- ATP + Pyridoxal -> ADP + Pyridoxal phosphate + H+ in the cytosol. ATP:pyridoxal 5'-phosphotransferase (EC 2.7.1.35), encoded by NMGHJI_07315.
- H2O + 4-(Phosphonooxy)-threonine -> Phosphate + 4-Hydroxy-L-threonine in the cytosol. O-Phospho-4-hydroxy-L-threonine phospho-lyase (adding water) (EC 4.2.3.1), encoded by NMGHJI_10760.
- ATP + Pyridoxol -> ADP + H+ + Pyridoxine phosphate in the cytosol. ATP:pyridoxine 5'-phosphotransferase (EC 2.7.1.-, 2.7.1.35), encoded by NMGHJI_07315.
- ATP + PM -> ADP + H+ + Pyridoxamine phosphate in the cytosol. ATP:pyridoxal 5'-phosphotransferase (EC 2.7.1.35), encoded by NMGHJI_07315.
- 2-Oxoglutarate + 4-(Phosphonooxy)-threonine <-> L-Glutamate + 2-Oxo-3-hydroxy-4-phosphobutanoate in the cytosol. O-Phospho-4-hydroxy-L-threonine:2-oxoglutarate aminotransferase (EC 2.6.1.52), encoded by NMGHJI_11685.

Genes: NMGHJI_07315, NMGHJI_10760, NMGHJI_11685

Subsystem: Vitamin B6 metabolism